Thiamine metabolism in Thiomonas intermedia (strain K12)
Subsystem of Path2Models BMID000000141524, a genome-scale metabolic model of Thiomonas intermedia (strain K12). It holds 11 reactions and 17 genes.
The model assigns no subsystems; reactions are grouped by the KEGG pathway of their KEGG reaction, so a group may be only a fragment of its pathway. Arrows are two-way because the pipeline did not curate directions.

- 2-iminoacetate <=> glycine in the intracellular. glycine oxidase (EC 1.4.3.19), encoded by Tint_1261.
- L-cysteine zwitterion + [Enzyme]-cysteine <=> L-alanine zwitterion + [Enzyme]-S-sulfanylcysteine in the intracellular. L-cysteine:[ThiI] sulfurtransferase (EC 2.8.1.7), encoded by Tint_1057 or Tint_2467.
- H(+) + ADP + 4-methyl-5-(2-phosphonatooxyethyl)thiazole(2-) <=> ATP + 5-(2-hydroxyethyl)-4-methylthiazole in the intracellular. ATP:4-methyl-5-(2-hydroxyethyl)-thiazole 2-phosphotransferase (EC 2.7.1.50), encoded by Tint_2359 or MetaCyc_GH6C_2395_MONOMER.
- 2-Methyl-4-amino-5-hydroxymethylpyrimidine diphosphate + ADP <=> ATP + 4-amino-2-methyl-5-phosphonatomethylpyrimidine(2-) in the intracellular. ATP:4-amino-2-methyl-5-phosphomethylpyrimidine phosphotransferase (EC 2.7.4.7), encoded by Tint_1280 or Tint_2361 or Tint_2537 or MetaCyc_GH6C_2397_MONOMER.
- H(+) + ADP + 4-amino-2-methyl-5-phosphonatomethylpyrimidine(2-) <=> ATP + 4-amino-5-hydroxymethyl-2-methylpyrimidine in the intracellular. ATP:4-amino-5-hydroxymethyl-2-methylpyrimidine 5-phosphotransferase (EC 2.7.1.49), encoded by Tint_1280 or Tint_2361 or Tint_2537 or MetaCyc_GH6C_2397_MONOMER.
- 4-amino-5-hydroxymethyl-2-methylpyrimidine <=> 5-amino-1-(5-phosphonato-D-ribosyl)imidazol-3-ium in the intracellular. R03472, encoded by Tint_1260.
- H(+) + 2-Methyl-4-amino-5-hydroxymethylpyrimidine diphosphate + 4-methyl-5-(2-phosphonatooxyethyl)thiazole(2-) <=> diphosphate(3-) + thiamine(1+) monophosphate(2-) in the intracellular. 2-methyl-4-amino-5-hydroxymethylpyrimidine-diphosphate:4-methyl-5-(2-phosphoethyl)-thiazole 2-methyl-4-aminopyridine-5-methenyltransferase (EC 2.5.1.3), encoded by Tint_1280 or Tint_2360 or MetaCyc_GH6C_1294_MONOMER or MetaCyc_GH6C_2396_MONOMER.
- ATP + thiamine(1+) monophosphate(2-) <=> ADP + Thiamine diphosphate in the intracellular. ATP:thiamin-phosphate phosphotransferase (EC 2.7.4.16), encoded by Tint_0096 or MetaCyc_GH6C_96_MONOMER.
- H2O + Thiamine diphosphate <=> H(+) + thiamine(1+) monophosphate(2-) + phosphate in the intracellular. Thiamin diphosphate phosphohydrolase (EC 3.6.1.15), encoded by Tint_0096.
- H(+) + pyruvate + D-glyceraldehyde 3-phosphate <=> CO(2) + 1-deoxy-D-xylulose 5-phosphate(2-) in the intracellular. 1-Deoxy-D-xylulose-5-phosphate pyruvate-lyase (carboxylating) (EC 2.2.1.7), encoded by Tint_1615 or MetaCyc_GH6C_1634_MONOMER.
- 2-(2-carboxy-4-methylthiazol-5-yl)ethyl phosphate <=> (R,Z)- 2-(2-carboxy-4-methylthiazol-5(2H)-ylidene)ethyl phosphate in the intracellular. 2-(2-carboxy-4-methylthiazol-5-yl)ethyl phosphate isomerase (EC 5.3.99.10), no gene assigned.